A KEGG organism pathway
Organism: Bradyrhizobium sp. ORS 278 (Prokaryotes > Bacteria > Alphaproteobacteria > Bradyrhizobium)
Genes are placed on KEGG's reference pathway by orthology. The organism may not use every step.

## Interactions and regulation (reference wiring, genes placed by orthology)
cheA activates cheY/BRADO6065 [cheY]/BRADO7008 [cheY] and cheB/BRADO2290 [cheBR] by phosphorylation.
cheB/BRADO2290 [cheBR] activates and inhibits Hypothetical protein group (Hypothetical protein, mcpa, putative sensory transducer protein, hypothetical protein, BRADO0036 [mcp], BRADO0678 [mcp], BRADO0729 [mcp], BRADO0822 [mcp], BRADO0823 [mcp], BRADO1057 [mcp], BRADO1141 [mcp], BRADO1142 [mcp], BRADO1259 [mcp], BRADO1518 [mcp], BRADO1824 [mcp], BRADO1828 [mcp], BRADO2041 [mcp], BRADO2042 [mcp], BRADO2452 [mcp], BRADO2554 [mcp], BRADO2557 [mcp], BRADO2559 [mcp], BRADO2560 [mcp], BRADO2737 [mcp], BRADO3031 [mcp], BRADO3225 [mcp], BRADO3436 [mcp], BRADO3461 [mcp], BRADO4514 [mcp], BRADO5943 [mcp], BRADO6216 [mcp], BRADO6566 [mcp], BRADO6631 [mcp], BRADO6666 [mcp], BRADO6670 [mcp], BRADO6917 [mcp], BRADO6955 [mcp], BRADO6993 [mcp]) and BRADO2561 [aer] by demethylation.
BRADO2561 [aer] activates the complex of cheW + cheA.
Hypothetical protein group activates the complex of cheW + cheA.
cheY/BRADO6065 [cheY]/BRADO7008 [cheY] acts indirectly on the complex of fliN + fliM + fliG.
The complex of fliN + fliM + fliG acts indirectly on the complex of BRADO4687 [motA] + BRADO4686 [motB].
cheD activates Hypothetical protein group and BRADO2561 [aer].
cheR/BRADO2290 [cheBR] activates and inhibits Hypothetical protein group and BRADO2561 [aer] by methylation.
hypothetical protein/conserved hypothetical protein inhibits cheY/BRADO6065 [cheY]/BRADO7008 [cheY] by dephosphorylation.
fliN inhibits cheY/BRADO6065 [cheY]/BRADO7008 [cheY] by dephosphorylation.
D-Ribose activates ABC transporter group (ABC transporter, putative sugar ABC transporter, BRADO1927 [rbsB], BRADO2363 [rbsB], BRADO4163 [rbsB], BRADO5634 [rbsB], BRADO6758 [rbsB]).
Dipeptide activates dppA/BRADO0894 [dppA].

## Genes
BRADO0036: Putative Methyl-accepting chemotaxis protein with multiple PAS domains [K03406]
BRADO0678: Putative methyl-accepting chemotaxis protein [K03406]
BRADO0729: Putative methyl-accepting chemotaxis protein (chemoreceptor) [K03406]
Hypothetical protein (BRADO0758): Putative Methyl-accepting chemotaxis protein (fragment) [K03406]
BRADO0822: Methyl-accepting chemotaxis receptor (MCP) [K03406]
BRADO0823: Methyl-accepting chemotaxis protein (MCP) [K03406]
BRADO1057: Putative methyl-accepting chemotaxis receptor/sensory transducer [K03406]
BRADO1141: Putative methyl-accepting chemotaxis protein [K03406]
BRADO1142: Methyl-accepting chemotaxis sensory transducer precursor [K03406]
BRADO1259: methyl-accepting chemotaxis receptor/sensory transducer with PAS domain [K03406]
BRADO1518: putative methyl-accepting chemotaxis protein [K03406]
mcpa (BRADO1571): Methyl-accepting chemotaxis protein [K03406]
BRADO1824: Putative methyl-accepting chemotaxis protein (MCP) with multiple PAS domains [K03406]
BRADO1828: hypothetical protein with methyl accepting domain [K03406]
BRADO2041: putative methyl-accepting chemotaxis receptor/sensory transducer precursor [K03406]
BRADO2042: putative methyl-accepting chemotaxis receptor/sensory transducer precursor [K03406]
BRADO2452: putative receptor/sensory transducer [K03406]
BRADO2554: putative methyl-accepting chemotaxis receptor/sensory transducer (Chemoreceptor) [K03406]
putative sensory transducer protein (BRADO2556): putative signal peptide [K03406]
BRADO2557: putative methyl-accepting chemotaxis receptor/sensory transducer [K03406]
BRADO2559: putative methyl-accepting chemotaxis protein [K03406]
BRADO2560: putative methyl-accepting chemotaxis protein; putative signal peptide [K03406]
BRADO2737: Putative methyl-accepting chemotaxis protein [K03406]
hypothetical protein (BRADO2926): putativ Methyl-accepting chemotaxis protein [K03406]
BRADO3031: conserved hypothetical protein, putative methyl-accepting chemotaxis receptor/sensory transducer [K03406]
BRADO3225: putative methyl-accepting chemotaxis protein [K03406]
BRADO3436: putative methyl-accepting chemotaxis receptor/sensory transducer protein [K03406]
BRADO3461: putative methyl-accepting chemotaxis receptor/sensory transducer protein. [K03406]
BRADO4514: putative bacterial chemotaxis sensory transducer [K03406]
BRADO5943: putative methyl-accepting chemotaxis sensory transducer [K03406]
BRADO6216: Putative methyl-accepting chemotaxis protein [K03406]
BRADO6566: putative methyl-accepting chemotaxis protein [K03406]
BRADO6631: putative methyl-accepting chemotaxis receptor/sensory transducer precursor [K03406]
BRADO6666: putative methyl-accepting chemotaxis receptor/sensory transducer [K03406]
BRADO6670: putative methyl-accepting chemotaxis receptor/sensory transducer [K03406]
BRADO6917: Putative methyl-accepting chemotaxis receptor/sensory transducer [K03406]
BRADO6955: Putative methyl-accepting chemotaxis protein [K03406]
BRADO6993: Methyl-accepting chemotaxis protein (MCP) [K03406]
BRADO2561: putative sensory transducer protein [K03776]
ABC transporter (BRADO1392): periplasmic subunit, putative sugar-binding protein [K10439]
BRADO1927: putative ribose periplasmic binding protein [K10439]
BRADO2363: putative sugar (D-ribose) ABC transporter (periplasmic binding protein) [K10439]
BRADO4163: Putative ABC transporter (substrate-binding protein); putative ribose transport system [K10439]
putative sugar ABC transporter (BRADO4788): putative ribose ABC transporter [K10439]
BRADO5634: Putative sugar (D-ribose) ABC transporter (periplasmic binding protein) [K10439]
BRADO6758: putative sugar ABC transporter, substrate-binding protein [K10439]
BRADO0894: Putative dipeptide ABC transporter (substrate-binding protein) [K12368]
dppA (BRADO1743): Periplasmic dipeptide transport protein precursor (Dipeptide-binding protein) (DBP) (ABC transporter) [K12368]
cheA (BRADO0825): Chemotaxis protein cheA [K03407; EC 2.7.13.3]
cheA (BRADO1473): Chemotaxis protein cheA [K03407; EC 2.7.13.3]
cheA (BRADO1822): Chemotaxis protein cheA [K03407; EC 2.7.13.3]
cheA (BRADO7003): Chemotaxis protein cheA [K03407; EC 2.7.13.3]
cheW (BRADO0821): Chemotaxis protein cheW [K03408]
cheW (BRADO0824): Chemotaxis protein cheW [K03408]
cheW (BRADO1474): Chemotaxis protein cheW [K03408]
cheW (BRADO1823): Chemotaxis protein cheW [K03408]
cheW (BRADO7002): Chemotaxis protein cheW [K03408]
cheY (BRADO1475): Chemotaxis protein cheY [K03413]
cheY (BRADO1821): Chemotaxis protein cheY [K03413]
BRADO6065: putative Response regulator receiver (CheY-like protein) [K03413]
cheY (BRADO7001): Chemotaxis protein cheY [K03413]
BRADO7008: putative response regulator receiver (CheY-like protein) [K03413]
hypothetical protein (BRADO2049): putative chemotaxis protein [K03414]
conserved hypothetical protein (BRADO6112): putative Methyl-accepting chemotaxis protein [K03414]
cheB (BRADO0819): Chemotaxis Response Regulator protein CheB-glutamate methylesterase [K03412; EC 3.1.1.61, 3.5.1.44]
cheB (BRADO1476): Chemotaxis response regulator protein CheB-glutamate methylesterase [K03412; EC 3.1.1.61, 3.5.1.44]
cheB (BRADO1827): Chemotaxis Response Regulator protein CheB-glutamate methylesterase [K03412; EC 3.1.1.61, 3.5.1.44]
BRADO2290: putative chemotaxis protein methyltransferase [K13924; EC 2.1.1.80, 3.1.1.61]
cheD (BRADO1826): Chemotaxis protein cheD [K03411; EC 3.5.1.44]
cheR (BRADO0820): Chemotaxis protein methyltransferase [K00575; EC 2.1.1.80]
cheR (BRADO1477): chemotaxis protein methyltransferase [K00575; EC 2.1.1.80]
cheR (BRADO1825): Chemotaxis protein methyltransferase [K00575; EC 2.1.1.80]
cheR (BRADO7000): Chemotaxis protein methyltransferase [K00575; EC 2.1.1.80]
fliG (BRADO5900): Flagellar motor switch protein fliG [K02410]
fliM (BRADO5035): Flagellar motor switch protein FliM [K02416]
fliN (BRADO5902): flagellar motor switch protein [K02417]
BRADO4687: putative chemotaxis protein MotA (Flagellar motor component) [K02556]
BRADO4686: putative chemotaxis protein MotB [K02557]

The pathway described above: Bacterial chemotaxis - Bradyrhizobium sp. ORS 278
KEGG pathway bra02030
Class: Cellular Processes > Cell motility
